Pentose and glucuronate interconversions - Streptacidiphilus sp. PB12-B1b
KEGG pathway stpz00040
Organism: Streptacidiphilus sp. PB12-B1b (Prokaryotes > Bacteria > Actinomycetota > Kitasatosporales)
Projected from a reference pathway through KEGG orthologs, so not all of it need apply to this organism.
Only part of this genome's gene assignments is listed here.
Class: Metabolism > Carbohydrate metabolism

Reactions:
* L-Xylulose <=> L-Lyxose (R01906, EC 5.3.1.-). Catalysed by L-rhamnose isomerase / sugar isomerase: rhaI (GXW83_24615).
